Organism: Rattus norvegicus
Category: Metabolite Pathway / Metabolic
Propagated by homology from SMP0025006

Reactions among these elements
1. Dihydroxyacetone phosphate + NADH => Glycerol 3-phosphate + NAD; enzyme: Glycerol-3-phosphate dehydrogenase [NAD(+)], cytoplasmic
2. Docosadienoyl-CoA + Glycerol 3-phosphate => Coenzyme A + LysoPA(22:2(13Z,16Z)/0:0); enzyme: Glycerol-3-phosphate acyltransferase (Gpat2)
3. LysoPA(22:2(13Z,16Z)/0:0) + Stearoyl-CoA => Coenzyme A + PA(22:2(13Z,16Z)/18:0); enzyme: 1-Acyl-sn-glycerol-3-phosphate acyltransferase
4. PA(22:2(13Z,16Z)/18:0) + Water => DG(22:2(13Z,16Z)/18:0/0:0) + Phosphate; enzyme: Phosphatidate phosphatase
5. DG(22:2(13Z,16Z)/18:0/0:0) + Stearidonoyl-CoA => TG(22:2(13Z,16Z)/18:0/18:4(6Z,9Z,12Z,15Z)) + Coenzyme A; enzyme: Diacylglycerol O-acyltransferase

Proteins
Glycerol-3-phosphate dehydrogenase [NAD(+)], cytoplasmic (Gpd1, Q5I0F4)

Metabolites
Coenzyme A; DG(22:2(13Z,16Z)/18:0/0:0); Dihydroxyacetone phosphate; Docosadienoyl-CoA; Glycerol 3-phosphate; Hydrogen Ion; LysoPA(22:2(13Z,16Z)/0:0); NAD; NADH; PA(22:2(13Z,16Z)/18:0); Phosphate; Stearidonoyl-CoA; Stearoyl-CoA; TG(22:2(13Z,16Z)/18:0/18:4(6Z,9Z,12Z,15Z)); Water

Summary
A triglyceride (TG, triacylglycerol, TAG, or triacylglyceride) is an ester derived from glycerol and three fatty acids. Triglycerides are the main constituents of body fat in humans and other animals, as well as vegetable fat. They are also present in the blood to enable the bidirectional transference of adipose fat and blood glucose from the liver, and are a major component of human skin oils. (Wikipedia) De novo biosynthesis of triglycerides is also known as the phosphatidic acid pathway, and it is mainly associated with the liver and adipose tissue. All membrane-localized enzymes are coloured dark green in the image. First, dihydroxyacetone phosphate (or glycerone phosphate) from glycolysis is used by the cytosolic enzyme glycerol-3-phosphate dehydrogenase [NAD(+)] to synthesize sn-glycerol 3-phosphate. Second, the mitochondrial outer membrane enzyme glycerol-3-phosphate acyltransferase esterifies an acyl-group to the sn-1 position of sn-glycerol 3-phosphate to form 1-acyl-sn-glycerol 3-phosphate (lysophosphatidic acid or LPA). The next three steps are localized to the endoplasmic reticulum membrane. The enzyme 1-acyl-sn-glycerol-3-phosphate acyltransferase converts LPA into phosphatidic acid (1,2-diacyl-sn-glycerol 3-phosphate) by esterifying an acyl-group to the sn-2 position of the glycerol backbone. Next, magnesium-dependent phosphatidate phosphatase catalyzes the conversion of phosphatidic acid into diacylglycerol. Last, the enzyme diacylglycerol O-acyltransferase synthesizes triacylglycerol from diacylglycerol and a fatty acyl-CoA.

References
PMID 15057822, PMID 22673903

Pathway: De Novo Triacylglycerol Biosynthesis TG(22:2(13Z,16Z)/18:0/18:4(6Z,9Z,12Z,15Z)) (SMP0173554)